One subsystem of Genome-scale model of Yarrowia lipolytica W29 (Wheeldon-Lab/iyali26_gem), a genome-scale metabolic model of Yarrowia lipolytica: 40 reactions.

- ceramide-2'-(C24) [endoplasmic reticulum] <=> ceramide-2'-(C24) [Golgi apparatus]. ceramide-2' (sphinganine:n-C24:0OH) transport, no gene assigned.
- ceramide-2'-(C26) [endoplasmic reticulum] <=> ceramide-2'-(C26) [Golgi apparatus]. ceramide-2' (sphinganine:n-C26:0OH) transport, no gene assigned.
- ceramide-3-(C24) [endoplasmic reticulum] <=> ceramide-3-(C24) [Golgi apparatus]. ceramide-3 (Phytosphingosine:n-C24:0OH) transport, no gene assigned.
- ceramide-3-(C26) [endoplasmic reticulum] <=> ceramide-3-(C26) [Golgi apparatus]. ceramide-3 (Phytosphingosine:n-C26:0OH) transport, no gene assigned.
- ceramide-1-(C24) [Golgi apparatus] <=> ceramide-1-(C24) [endoplasmic reticulum]. ceramide transport, no gene assigned.
- ceramide-2-(C24) [Golgi apparatus] <=> ceramide-2-(C24) [endoplasmic reticulum]. ceramide transport, no gene assigned.
- ceramide-4-(C24) [Golgi apparatus] <=> ceramide-4-(C24) [endoplasmic reticulum]. ceramide transport, no gene assigned.
- ceramide-1-(C26) [Golgi apparatus] <=> ceramide-1-(C26) [endoplasmic reticulum]. ceramide transport, no gene assigned.
- ceramide-2-(C26) [Golgi apparatus] <=> ceramide-2-(C26) [endoplasmic reticulum]. ceramide transport, no gene assigned.
- ceramide-4-(C26) [Golgi apparatus] <=> ceramide-4-(C26) [endoplasmic reticulum]. ceramide transport, no gene assigned.
- inositol-P-ceramide A (C24) [Golgi apparatus] <=> inositol-P-ceramide A (C24) [endoplasmic reticulum]. IPC transport, no gene assigned.
- inositol-P-ceramide B (C24) [Golgi apparatus] <=> inositol-P-ceramide B (C24) [endoplasmic reticulum]. IPC transport, no gene assigned.
- inositol-P-ceramide B' (C24) [Golgi apparatus] <=> inositol-P-ceramide B' (C24) [endoplasmic reticulum]. IPC transport, no gene assigned.
- inositol-P-ceramide C (C24) [Golgi apparatus] <=> inositol-P-ceramide C (C24) [endoplasmic reticulum]. IPC transport, no gene assigned.
- inositol-P-ceramide D (C24) [Golgi apparatus] <=> inositol-P-ceramide D (C24) [endoplasmic reticulum]. IPC transport, no gene assigned.
- inositol-P-ceramide A (C26) [Golgi apparatus] <=> inositol-P-ceramide A (C26) [endoplasmic reticulum]. IPC transport, no gene assigned.
- inositol-P-ceramide B (C26) [Golgi apparatus] <=> inositol-P-ceramide B (C26) [endoplasmic reticulum]. IPC transport, no gene assigned.
- inositol-P-ceramide B' (C26) [Golgi apparatus] <=> inositol-P-ceramide B' (C26) [endoplasmic reticulum]. IPC transport, no gene assigned.
- inositol-P-ceramide C (C26) [Golgi apparatus] <=> inositol-P-ceramide C (C26) [endoplasmic reticulum]. IPC transport, no gene assigned.
- inositol-P-ceramide D (C26) [Golgi apparatus] <=> inositol-P-ceramide D (C26) [endoplasmic reticulum]. IPC transport, no gene assigned.
- inositol phosphomannosylinositol phosphoceramide A (C24) [Golgi apparatus] <=> inositol phosphomannosylinositol phosphoceramide A (C24) [endoplasmic reticulum]. M(IP)2C transport, no gene assigned.
- inositol phosphomannosylinositol phosphoceramide B (C24) [Golgi apparatus] <=> inositol phosphomannosylinositol phosphoceramide B (C24) [endoplasmic reticulum]. M(IP)2C transport, no gene assigned.
- inositol phosphomannosylinositol phosphoceramide B' (C24) [Golgi apparatus] <=> inositol phosphomannosylinositol phosphoceramide B' (C24) [endoplasmic reticulum]. M(IP)2C transport, no gene assigned.
- inositol phosphomannosylinositol phosphoceramide C (C24) [Golgi apparatus] <=> inositol phosphomannosylinositol phosphoceramide C (C24) [endoplasmic reticulum]. M(IP)2C transport, no gene assigned.
- inositol phosphomannosylinositol phosphoceramide D (C24) [Golgi apparatus] <=> inositol phosphomannosylinositol phosphoceramide D (C24) [endoplasmic reticulum]. M(IP)2C transport, no gene assigned.
- inositol phosphomannosylinositol phosphoceramide A (C26) [Golgi apparatus] <=> inositol phosphomannosylinositol phosphoceramide A (C26) [endoplasmic reticulum]. M(IP)2C transport, no gene assigned.
- inositol phosphomannosylinositol phosphoceramide B (C26) [Golgi apparatus] <=> inositol phosphomannosylinositol phosphoceramide B (C26) [endoplasmic reticulum]. M(IP)2C transport, no gene assigned.
- inositol phosphomannosylinositol phosphoceramide B' (C26) [Golgi apparatus] <=> inositol phosphomannosylinositol phosphoceramide B' (C26) [endoplasmic reticulum]. M(IP)2C transport, no gene assigned.
- inositol phosphomannosylinositol phosphoceramide C (C26) [Golgi apparatus] <=> inositol phosphomannosylinositol phosphoceramide C (C26) [endoplasmic reticulum]. M(IP)2C transport, no gene assigned.
- inositol phosphomannosylinositol phosphoceramide D (C26) [Golgi apparatus] <=> inositol phosphomannosylinositol phosphoceramide D (C26) [endoplasmic reticulum]. M(IP)2C transport, no gene assigned.
- mannosylinositol phosphorylceramide A (C24) [Golgi apparatus] <=> mannosylinositol phosphorylceramide A (C24) [endoplasmic reticulum]. MIPC transport, no gene assigned.
- mannosylinositol phosphorylceramide B (C24) [Golgi apparatus] <=> mannosylinositol phosphorylceramide B (C24) [endoplasmic reticulum]. MIPC transport, no gene assigned.
- mannosylinositol phosphorylceramide B' (C24) [Golgi apparatus] <=> mannosylinositol phosphorylceramide B' (C24) [endoplasmic reticulum]. MIPC transport, no gene assigned.
- mannosylinositol phosphorylceramide C (C24) [Golgi apparatus] <=> mannosylinositol phosphorylceramide C (C24) [endoplasmic reticulum]. MIPC transport, no gene assigned.
- mannosylinositol phosphorylceramide D (C24) [Golgi apparatus] <=> mannosylinositol phosphorylceramide D (C24) [endoplasmic reticulum]. MIPC transport, no gene assigned.
- mannosylinositol phosphorylceramide A (C26) [Golgi apparatus] <=> mannosylinositol phosphorylceramide A (C26) [endoplasmic reticulum]. MIPC transport, no gene assigned.
- mannosylinositol phosphorylceramide B (C26) [Golgi apparatus] <=> mannosylinositol phosphorylceramide B (C26) [endoplasmic reticulum]. MIPC transport, no gene assigned.
- mannosylinositol phosphorylceramide B' (C26) [Golgi apparatus] <=> mannosylinositol phosphorylceramide B' (C26) [endoplasmic reticulum]. MIPC transport, no gene assigned.
- mannosylinositol phosphorylceramide C (C26) [Golgi apparatus] <=> mannosylinositol phosphorylceramide C (C26) [endoplasmic reticulum]. MIPC transport, no gene assigned.
- mannosylinositol phosphorylceramide D (C26) [Golgi apparatus] <=> mannosylinositol phosphorylceramide D (C26) [endoplasmic reticulum]. MIPC transport, no gene assigned.

Subsystem: Transport, ER to Golgi